blankName (saracardoso/Metabolic_Models), a genome-scale metabolic model of Homo sapiens: subsystems with one or two reactions

Fatty acid desaturation (odd-chain)
1. MAR02288, EC 1.14.19.1
   H+ + heptadecanoyl-CoA + NADPH + O2 → (10Z)-heptadecenoyl-CoA + 2 H2O + NADP+  (cytosol)
   Genes: SCD or SCD5
2. MAR02289, EC 1.14.19.1
   H+ + heptadecanoyl-CoA + NADPH + O2 → 9-heptadecenoyl-CoA + 2 H2O + NADP+  (cytosol)
   Genes: SCD or SCD5

Lipoic acid metabolism
1. MAR06397, EC 1.8.1.4
   H+ + lipoic acid + NADH ⇌ dihydrolipoate + NAD+  (cytosol)
   Genes: DLD

Beta oxidation of odd-chain fatty acids (peroxisomal)
1. MAR03056
   10 CoA + 10 H2O + 10 NAD+ + 10 O2 + tricosanoyl-CoA → 10 acetyl-CoA + 10 H+ + 10 H2O2 + 10 NADH + propanoyl-CoA  (peroxisome)
   Evidence: PMID 16756494 Closed in the default model.

Urea cycle
1. Carbon-Dioxide:Ammonia Ligase (ADP-Forming, Carbamate-Phosphorylating) (MAR02006), EC 6.3.4.16
   2 ATP + CO2 + H2O + NH4+ → 2 ADP + carbamoyl-phosphate + 3 H+ + Pi  (mitochondria)
   Genes: CPS1
   Evidence: PMID 15897806, 175068, 2893372, 3886433, 4347313, 7248316 Closed in the default model.
2. RE0691C (MAR02527)
   4-aminobutanal ⇌ 1-pyrroline + H2O  (cytosol)
   Evidence: PMID 10047787, 7040832

Vitamin C metabolism
1. RE2898C (MAR03265), EC 1.1.1.188
   monodehydroascorbate → dehydroascorbic acid + H+  (cytosol)
   Evidence: PMID 11160563

Vitamin B2 metabolism
1. FAD Diphosphatase (MAR08968)
   FAD + H2O → AMP + 2 H+ + FMN  (extracellular)
   Genes: ENPP1

CoA catabolism
1. Lysosomal Acid Phosphorylase (CoA) (MAR08978)
   H2O + CoA → Pi + dephospho-CoA  (extracellular) Closed in the default model.

Hippurate metabolism
1. Benzoyl Coenzyme A Formation (MAR10457)
   ATP + CoA + benzoate → AMP + PPi + Benzoyl Coenzyme A  (mitochondria)
   Evidence: PMID 20849615, 23342949
2. Hippurate (Benzoylglycinate) Formation (MAR10458)
   glycine + Benzoyl Coenzyme A → CoA + H+ + hippurate  (mitochondria)
   Evidence: PMID 20849615, 23342949